Pantothenate and CoA biosynthesis in Faecalibacterium sp. An122
Subsystem of 1965551.0 (lanl/friendlyNets), a genome-scale metabolic model of Faecalibacterium sp. An122. It holds 12 reactions and 9 genes.
The model file names no subsystems; reactions are grouped by the subsystem or pathway that their identifiers have in BiGG, VMH, KEGG or MetaCyc, so a group may be only a fragment of its pathway.

- apo-ACP + CoA <=> Adenosine 3-5-bisphosphate + ACP in the cytosol. CoA:apo-[acyl-carrier-protein] pantetheinephosphotransferase (EC 2.7.8.-, 2.7.8.7), encoded by WP_087385619.1.
- PAN + ATP => ADP + H+ + 4-phosphopantothenate in the cytosol. ATP:pantothenate 4'-phosphotransferase (EC 2.7.1.33), encoded by WP_087385150.1 or WP_087368969.1.
- CTP + L-Cysteine + 4-phosphopantothenate => (R)-4'-Phosphopantothenoyl-L-cysteine + PPi + CMP + 2 H+ in the cytosol. (R)-4'-Phosphopantothenate:L-cysteine ligase (EC 6.3.2.5), encoded by WP_087385618.1.
- H+ + (R)-4'-Phosphopantothenoyl-L-cysteine => CO2 + Phosphopantetheine in the cytosol. N-[(R)-4'-Phosphopantothenoyl]-L-cysteine carboxy-lyase (EC 4.1.1.36), encoded by WP_087385618.1.
- Phosphopantetheine + ATP => PPi + Dephospho-CoA in the cytosol. ATP:pantetheine-4'-phosphate adenylyltransferase (EC 2.7.7.3), encoded by WP_087246646.1.
- Dephospho-CoA + ATP => ADP + CoA + H+ in the cytosol. ATP:dephospho-CoA 3'-phosphotransferase (EC 2.7.1.24), encoded by WP_087249218.1.
- ATP + L-Cysteine + 4-phosphopantothenate => PPi + AMP + 2 H+ + (R)-4'-Phosphopantothenoyl-L-cysteine in the cytosol. (R)-4'-Phosphopantothenate:L-cysteine ligase (EC 6.3.2.5, 6.3.2.51), encoded by WP_087385618.1.
- N-Pantothenoylcysteine + ATP => ADP + H+ + (R)-4'-Phosphopantothenoyl-L-cysteine in the cytosol. ATP:pantothenate 4'-phosphotransferase (EC 2.7.1.33), encoded by WP_087385150.1 or WP_087368969.1.
- Pantoate + NADP <=> 2-Dehydropantoate + NADPH + H+ in the cytosol. (R)-Pantoate:NADP+ 2-oxidoreductase (EC 1.1.1.169), encoded by WP_158098858.1.
- Pantetheine + ATP => ADP + H+ + Phosphopantetheine in the cytosol. ATP:pantothenate 4'-phosphotransferase (EC 2.7.1.33, 2.7.1.34), encoded by WP_087385150.1 or WP_087368969.1.
- ALCTT + NADPH + H+ <=> NADP + 2,3-Dihydroxy-isovalerate in the cytosol. 2,3-Dihydroxy-3-methylbutanoate:NADP+ oxidoreductase (isomerizing) (EC 1.1.1.86), encoded by WP_087247581.1.
- 2,3-Dihydroxy-isovalerate => 3-Methyl-2-oxobutanoate + H2O in the cytosol. 2,3-Dihydroxy-3-methylbutanoate hydro-lyase (EC 4.2.1.9), encoded by WP_204246541.1.